Peptide metabolism in Mus musculus (part 1 of 3)
Subsystem of Post-synaptic neuron GSMM (SchroederLabWSU/ecMMU1868-TPS), a genome-scale metabolic model of Mus musculus. It holds 484 reactions.

1. Metabolism (Formation/Degradation) of AlaArgCys
   Alanyl-Arginyl-Cysteine + 2 H2O + 0.910841 prot_standard -> L-Alanine + L-Arginine + L-Cysteine  (cytoplasm)

2. Metabolism (Formation/Degradation) of AlaArgCys (reversible)
   L-Alanine + L-Arginine + L-Cysteine + 0.910841 prot_standard -> Alanyl-Arginyl-Cysteine + 2 H2O  (cytoplasm)

3. Metabolism (Formation/Degradation) of AlaArgGly (reversible)
   L-Alanine + L-Arginine + Glycine + 0.910841 prot_standard -> Alanyl-Arginyl-Glycine + 2 H2O  (cytoplasm)

4. Metabolism (Formation/Degradation) of AlaArgGly
   Alanyl-Arginyl-Glycine + 2 H2O + 0.910841 prot_standard -> L-Alanine + L-Arginine + Glycine  (cytoplasm)

5. Metabolism (Formation/Degradation) of AlaAsnLeu (reversible)
   L-Alanine + L-Asparagine + L-Leucine + 0.910841 prot_standard -> Alanyl-Asparaginyl-Leucine + 2 H2O  (cytoplasm)

6. Metabolism (Formation/Degradation) of AlaAsnLeu
   Alanyl-Asparaginyl-Leucine + 2 H2O + 0.910841 prot_standard -> L-Alanine + L-Asparagine + L-Leucine  (cytoplasm)

7. Metabolism (Formation/Degradation) of AlaGlyLys (reversible)
   L-Alanine + Glycine + L-Lysine + 0.910841 prot_standard -> Alanyl-Glycyl-Lysine + 2 H2O  (cytoplasm)

8. Metabolism (Formation/Degradation) of AlaGlyLys
   Alanyl-Glycyl-Lysine + 2 H2O + 0.910841 prot_standard -> L-Alanine + Glycine + L-Lysine  (cytoplasm)

9. Metabolism (Formation/Degradation) of AlaHisAla (reversible)
   2 L-Alanine + L-Histidine + 0.910841 prot_standard -> Alanyl-Histidyl-Alanine + 2 H2O  (cytoplasm)

10. Metabolism (Formation/Degradation) of AlaHisAla
   Alanyl-Histidyl-Alanine + 2 H2O + 0.910841 prot_standard -> 2 L-Alanine + L-Histidine  (cytoplasm)

11. Metabolism (Formation/Degradation) of AlaLysThr (reversible)
   L-Alanine + L-Lysine + 0.910841 prot_standard + L-Threonine -> Alanyl-Lysine-Threonine + 2 H2O  (cytoplasm)

12. Metabolism (Formation/Degradation) of AlaLysThr
   Alanyl-Lysine-Threonine + 2 H2O + 0.910841 prot_standard -> L-Alanine + L-Lysine + L-Threonine  (cytoplasm)

13. Metabolism (Formation/Degradation) of ArgAlaPhe (reversible)
   L-Alanine + L-Arginine + L-Phenylalanine + 0.910841 prot_standard -> Arginyl-Alanine-Phenylalanine + 2 H2O  (cytoplasm)

14. Metabolism (Formation/Degradation) of ArgAlaPhe
   Arginyl-Alanine-Phenylalanine + 2 H2O + 0.910841 prot_standard -> L-Alanine + L-Arginine + L-Phenylalanine  (cytoplasm)

15. Metabolism (Formation/Degradation) of ArgAlaThr (reversible)
   L-Alanine + L-Arginine + 0.910841 prot_standard + L-Threonine -> Arginyl-Alanyl-Threonine + 2 H2O  (cytoplasm)

16. Metabolism (Formation/Degradation) of ArgAlaThr
   Arginyl-Alanyl-Threonine + 2 H2O + 0.910841 prot_standard -> L-Alanine + L-Arginine + L-Threonine  (cytoplasm)

17. Metabolism (Formation/Degradation) of AspAlaArg (reversible)
   L-Alanine + L-Arginine + L-Aspartate + 0.910841 prot_standard -> Asparaginyl-Alanyl-Arginine + 2 H2O  (cytoplasm)

18. Metabolism (Formation/Degradation) of AspAlaArg
   Asparaginyl-Alanyl-Arginine + 2 H2O + 0.910841 prot_standard -> L-Alanine + L-Arginine + L-Aspartate  (cytoplasm)

19. Metabolism (Formation/Degradation) of GluTrpAla (reversible)
   L-Alanine + L-Glutamate + 0.910841 prot_standard + L-Tryptophan -> Glutamyl-Tryptophanyl-Alanine + 2 H2O  (cytoplasm)

20. Metabolism (Formation/Degradation) of GluTrpAla
   Glutamyl-Tryptophanyl-Alanine + 2 H2O + 0.910841 prot_standard -> L-Alanine + L-Glutamate + L-Tryptophan  (cytoplasm)

21. Metabolism (Formation/Degradation) of HisGlnAla (reversible)
   L-Alanine + L-Glutamine + L-Histidine + 0.910841 prot_standard -> 2 H2O + Histidyl-Glutaminyl-Alanine  (cytoplasm)

22. Metabolism (Formation/Degradation) of HisGlnAla
   2 H2O + Histidyl-Glutaminyl-Alanine + 0.910841 prot_standard -> L-Alanine + L-Glutamine + L-Histidine  (cytoplasm)

23. Metabolism (Formation/Degradation) of HisLysAla (reversible)
   L-Alanine + L-Histidine + L-Lysine + 0.910841 prot_standard -> 2 H2O + Histidyl-Lysyl-Alanine  (cytoplasm)

24. Metabolism (Formation/Degradation) of HisLysAla
   2 H2O + Histidyl-Lysyl-Alanine + 0.910841 prot_standard -> L-Alanine + L-Histidine + L-Lysine  (cytoplasm)

25. Metabolism (Formation/Degradation) of LeuAlaArg (reversible)
   L-Alanine + L-Arginine + L-Leucine + 0.910841 prot_standard -> 2 H2O + Leucyl-Alanyl-Arginine  (cytoplasm)

26. Metabolism (Formation/Degradation) of LeuAlaArg
   2 H2O + Leucyl-Alanyl-Arginine + 0.910841 prot_standard -> L-Alanine + L-Arginine + L-Leucine  (cytoplasm)

27. Metabolism (Formation/Degradation) of PheLysAla (reversible)
   L-Alanine + L-Lysine + L-Phenylalanine + 0.910841 prot_standard -> 2 H2O + Phenylalanyl-Lysyl-Alanine  (cytoplasm)

28. Metabolism (Formation/Degradation) of PheLysAla
   2 H2O + Phenylalanyl-Lysyl-Alanine + 0.910841 prot_standard -> L-Alanine + L-Lysine + L-Phenylalanine  (cytoplasm)

29. Metabolism (Formation/Degradation) of SerArgAla (reversible)
   L-Alanine + L-Arginine + 0.910841 prot_standard + L-Serine -> 2 H2O + Seryl-Arginyl-Alanine  (cytoplasm)

30. Metabolism (Formation/Degradation) of SerArgAla
   2 H2O + 0.910841 prot_standard + Seryl-Arginyl-Alanine -> L-Alanine + L-Arginine + L-Serine  (cytoplasm)

31. Metabolism (Formation/Degradation) of TrpAlaPro (reversible)
   L-Alanine + L-Proline + 0.910841 prot_standard + L-Tryptophan -> 2 H2O + Tryptophanyl-Alanyl-Proline  (cytoplasm)

32. Metabolism (Formation/Degradation) of TrpAlaPro
   2 H2O + 0.910841 prot_standard + Tryptophanyl-Alanyl-Proline -> L-Alanine + L-Proline + L-Tryptophan  (cytoplasm)

33. Metabolism (Formation/Degradation) of TrpArgAla (reversible)
   L-Alanine + L-Arginine + 0.910841 prot_standard + L-Tryptophan -> 2 H2O + Tryptophanyl-Arginyl-Alanine  (cytoplasm)

34. Metabolism (Formation/Degradation) of TrpArgAla
   2 H2O + 0.910841 prot_standard + Tryptophanyl-Arginyl-Alanine -> L-Alanine + L-Arginine + L-Tryptophan  (cytoplasm)

35. Metabolism (Formation/Degradation) of TyrAlaPhe (reversible)
   L-Alanine + L-Phenylalanine + 0.910841 prot_standard + L-Tyrosine -> 2 H2O + Tyrosyl-Alaninyl-Phenylalanine  (cytoplasm)

36. Metabolism (Formation/Degradation) of TyrAlaPhe
   2 H2O + 0.910841 prot_standard + Tyrosyl-Alaninyl-Phenylalanine -> L-Alanine + L-Phenylalanine + L-Tyrosine  (cytoplasm)

37. Metabolism (Formation/Degradation) of TyrAla (reversible)
   L-Alanine + 0.910841 prot_standard + L-Tyrosine -> H2O + Tyrosyl-Alanine  (cytoplasm)

38. Metabolism (Formation/Degradation) of TyrAla
   H2O + 0.910841 prot_standard + Tyrosyl-Alanine -> L-Alanine + L-Tyrosine  (cytoplasm)

39. Metabolism (Formation/Degradation) of ArgtyrVal (reversible)
   L-Arginine + 0.910841 prot_standard + L-Tyrosine + L-Valine -> Argtyrval + 2 H2O  (cytoplasm)

40. Metabolism (Formation/Degradation) of ArgtyrVal
   Argtyrval + 2 H2O + 0.910841 prot_standard -> L-Arginine + L-Tyrosine + L-Valine  (cytoplasm)

41. Metabolism (Formation/Degradation) of ArgAlaAla
   D-Alanyl-D-Alanine + L-Arginine + 0.910841 prot_standard -> Arginyl-Alanyl-Alanine + H2O  (cytoplasm)

42. Metabolism (Formation/Degradation) of ArgAlaAla (reversible)
   Arginyl-Alanyl-Alanine + H2O + 0.910841 prot_standard -> D-Alanyl-D-Alanine + L-Arginine  (cytoplasm)

43. Metabolism (Formation/Degradation) of ArgArgLys (reversible)
   2 L-Arginine + L-Lysine + 0.910841 prot_standard -> Arginyl-Arginyl-Lysine + 2 H2O  (cytoplasm)

44. Metabolism (Formation/Degradation) of ArgArgLys
   Arginyl-Arginyl-Lysine + 2 H2O + 0.910841 prot_standard -> 2 L-Arginine + L-Lysine  (cytoplasm)

45. Metabolism (Formation/Degradation) of ArgArgMet (reversible)
   2 L-Arginine + L-Methionine + 0.910841 prot_standard -> Arginyl-Arginyl-Metheonine + 2 H2O  (cytoplasm)

46. Metabolism (Formation/Degradation) of ArgArgMet
   Arginyl-Arginyl-Metheonine + 2 H2O + 0.910841 prot_standard -> 2 L-Arginine + L-Methionine  (cytoplasm)

47. Metabolism (Formation/Degradation) of ArgArg (reversible)
   2 L-Arginine + 0.910841 prot_standard -> Arginyl-Arginine + H2O  (cytoplasm)

48. Metabolism (Formation/Degradation) of ArgArg
   Arginyl-Arginine + H2O + 0.910841 prot_standard -> 2 L-Arginine  (cytoplasm)

49. Metabolism (Formation/Degradation) of ArgCysGly (reversible)
   L-Arginine + L-Cysteine + Glycine + 0.910841 prot_standard -> Arginyl-Cystinyl-Glycine + 2 H2O  (cytoplasm)

50. Metabolism (Formation/Degradation) of ArgCysGly
   Arginyl-Cystinyl-Glycine + 2 H2O + 0.910841 prot_standard -> L-Arginine + L-Cysteine + Glycine  (cytoplasm)

51. Metabolism (Formation/Degradation) of ArgCysSer (reversible)
   L-Arginine + L-Cysteine + 0.910841 prot_standard + L-Serine -> Arginyl-Cystinyl-Serine + 2 H2O  (cytoplasm)

52. Metabolism (Formation/Degradation) of ArgCysSer
   Arginyl-Cystinyl-Serine + 2 H2O + 0.910841 prot_standard -> L-Arginine + L-Cysteine + L-Serine  (cytoplasm)

53. Metabolism (Formation/Degradation) of ArgGluGlu (reversible)
   L-Arginine + 2 L-Glutamate + 0.910841 prot_standard -> Arginyl-Glutamyl-Glutamate + 2 H2O  (cytoplasm)

54. Metabolism (Formation/Degradation) of ArgGluGlu
   Arginyl-Glutamyl-Glutamate + 2 H2O + 0.910841 prot_standard -> L-Arginine + 2 L-Glutamate  (cytoplasm)

55. Metabolism (Formation/Degradation) of ArgGluPro (reversible)
   L-Arginine + L-Glutamate + L-Proline + 0.910841 prot_standard -> Arginyl-Glutamyl-Proline + 2 H2O  (cytoplasm)

56. Metabolism (Formation/Degradation) of ArgGluPro
   Arginyl-Glutamyl-Proline + 2 H2O + 0.910841 prot_standard -> L-Arginine + L-Glutamate + L-Proline  (cytoplasm)

57. Metabolism (Formation/Degradation) of ArgGlyGly
   L-Arginine + Glycyl-Glycine + 0.910841 prot_standard -> Arginyl-Glycyl-Glycine + H2O  (cytoplasm)

58. Metabolism (Formation/Degradation) of ArgGlyGly (reversible)
   Arginyl-Glycyl-Glycine + H2O + 0.910841 prot_standard -> L-Arginine + Glycyl-Glycine  (cytoplasm)

59. Metabolism (Formation/Degradation) of ArgHisThr (reversible)
   L-Arginine + L-Histidine + 0.910841 prot_standard + L-Threonine -> Arginyl-Histidyl-Threonine + 2 H2O  (cytoplasm)

60. Metabolism (Formation/Degradation) of ArgHisThr
   Arginyl-Histidyl-Threonine + 2 H2O + 0.910841 prot_standard -> L-Arginine + L-Histidine + L-Threonine  (cytoplasm)

61. Metabolism (Formation/Degradation) of ArgLeuPhe (reversible)
   L-Arginine + L-Leucine + L-Phenylalanine + 0.910841 prot_standard -> Arginyl-Leucyl-Phenylalanine + 2 H2O  (cytoplasm)

62. Metabolism (Formation/Degradation) of ArgLeuPhe
   Arginyl-Leucyl-Phenylalanine + 2 H2O + 0.910841 prot_standard -> L-Arginine + L-Leucine + L-Phenylalanine  (cytoplasm)

63. Metabolism (Formation/Degradation) of ArgLysAsp (reversible)
   L-Arginine + L-Aspartate + L-Lysine + 0.910841 prot_standard -> Arginyl-Lysyl-Aspartate + 2 H2O  (cytoplasm)

64. Metabolism (Formation/Degradation) of ArgLysAsp
   Arginyl-Lysyl-Aspartate + 2 H2O + 0.910841 prot_standard -> L-Arginine + L-Aspartate + L-Lysine  (cytoplasm)

65. Metabolism (Formation/Degradation) of ArgPheArg (reversible)
   2 L-Arginine + L-Phenylalanine + 0.910841 prot_standard -> Arginyl-Phenylalanine-Arginine + 2 H2O  (cytoplasm)

66. Metabolism (Formation/Degradation) of ArgPheArg
   Arginyl-Phenylalanine-Arginine + 2 H2O + 0.910841 prot_standard -> 2 L-Arginine + L-Phenylalanine  (cytoplasm)

67. Metabolism (Formation/Degradation) of ArgProMet (reversible)
   L-Arginine + L-Methionine + L-Proline + 0.910841 prot_standard -> Arginyl-Prolyl-Methionine + 2 H2O  (cytoplasm)

68. Metabolism (Formation/Degradation) of ArgProMet
   Arginyl-Prolyl-Methionine + 2 H2O + 0.910841 prot_standard -> L-Arginine + L-Methionine + L-Proline  (cytoplasm)

69. Metabolism (Formation/Degradation) of ArgProThr (reversible)
   L-Arginine + L-Proline + 0.910841 prot_standard + L-Threonine -> Arginyl-Prolyl-Threonine + 2 H2O  (cytoplasm)

70. Metabolism (Formation/Degradation) of ArgProThr
   Arginyl-Prolyl-Threonine + 2 H2O + 0.910841 prot_standard -> L-Arginine + L-Proline + L-Threonine  (cytoplasm)

71. Metabolism (Formation/Degradation) of ArgSerSer (reversible)
   L-Arginine + 0.910841 prot_standard + 2 L-Serine -> Arginyl-Seryl-Serine + 2 H2O  (cytoplasm)

72. Metabolism (Formation/Degradation) of ArgSerSer
   Arginyl-Seryl-Serine + 2 H2O + 0.910841 prot_standard -> L-Arginine + 2 L-Serine  (cytoplasm)

73. Metabolism (Formation/Degradation) of ArgValCys (reversible)
   L-Arginine + L-Cysteine + 0.910841 prot_standard + L-Valine -> Arginyl-Valyl-Cysteine + 2 H2O  (cytoplasm)

74. Metabolism (Formation/Degradation) of ArgValCys
   Arginyl-Valyl-Cysteine + 2 H2O + 0.910841 prot_standard -> L-Arginine + L-Cysteine + L-Valine  (cytoplasm)

75. Metabolism (Formation/Degradation) of ArgValTrp (reversible)
   L-Arginine + 0.910841 prot_standard + L-Tryptophan + L-Valine -> Arginyl-Valyl-Tryptophan + 2 H2O  (cytoplasm)

76. Metabolism (Formation/Degradation) of ArgValTrp
   Arginyl-Valyl-Tryptophan + 2 H2O + 0.910841 prot_standard -> L-Arginine + L-Tryptophan + L-Valine  (cytoplasm)

77. Metabolism (Formation/Degradation) of AsnAsnArg (reversible)
   L-Arginine + 2 L-Asparagine + 0.910841 prot_standard -> Asparaginyl-Asparaginyl-Arginine + 2 H2O  (cytoplasm)

78. Metabolism (Formation/Degradation) of AsnAsnArg
   Asparaginyl-Asparaginyl-Arginine + 2 H2O + 0.910841 prot_standard -> L-Arginine + 2 L-Asparagine  (cytoplasm)

79. Metabolism (Formation/Degradation) of GluArgLeu (reversible)
   L-Arginine + L-Glutamate + L-Leucine + 0.910841 prot_standard -> Glutaminyl-Arginyl-Leucine + 2 H2O  (cytoplasm)

80. Metabolism (Formation/Degradation) of GluArgLeu
   Glutaminyl-Arginyl-Leucine + 2 H2O + 0.910841 prot_standard -> L-Arginine + L-Glutamate + L-Leucine  (cytoplasm)

81. Metabolism (Formation/Degradation) of HisArgCys (reversible)
   L-Arginine + L-Cysteine + L-Histidine + 0.910841 prot_standard -> 2 H2O + Histidyl-Arginyl-Cysteine  (cytoplasm)

82. Metabolism (Formation/Degradation) of HisArgCys
   2 H2O + Histidyl-Arginyl-Cysteine + 0.910841 prot_standard -> L-Arginine + L-Cysteine + L-Histidine  (cytoplasm)

83. Metabolism (Formation/Degradation) of HisArgSer (reversible)
   L-Arginine + L-Histidine + 0.910841 prot_standard + L-Serine -> 2 H2O + Histidyl-Arginyl-Serine  (cytoplasm)

84. Metabolism (Formation/Degradation) of HisArgSer
   2 H2O + Histidyl-Arginyl-Serine + 0.910841 prot_standard -> L-Arginine + L-Histidine + L-Serine  (cytoplasm)

85. Metabolism (Formation/Degradation) of HisPheArg (reversible)
   L-Arginine + L-Histidine + L-Phenylalanine + 0.910841 prot_standard -> 2 H2O + Histidyl-Phenylalanyl-Arginine  (cytoplasm)

86. Metabolism (Formation/Degradation) of HisPheArg
   2 H2O + Histidyl-Phenylalanyl-Arginine + 0.910841 prot_standard -> L-Arginine + L-Histidine + L-Phenylalanine  (cytoplasm)

87. Metabolism (Formation/Degradation) of IleArgIle (reversible)
   L-Arginine + 2 L-Isoleucine + 0.910841 prot_standard -> 2 H2O + Isoleucyl-Arginyl-Isoleucine  (cytoplasm)

88. Metabolism (Formation/Degradation) of IleArgIle
   2 H2O + Isoleucyl-Arginyl-Isoleucine + 0.910841 prot_standard -> L-Arginine + 2 L-Isoleucine  (cytoplasm)

89. Metabolism (Formation/Degradation) of IleGlyArg (reversible)
   L-Arginine + Glycine + L-Isoleucine + 0.910841 prot_standard -> 2 H2O + Isolecyl-Glycyl-Arginine  (cytoplasm)

90. Metabolism (Formation/Degradation) of IleGlyArg
   2 H2O + Isolecyl-Glycyl-Arginine + 0.910841 prot_standard -> L-Arginine + Glycine + L-Isoleucine  (cytoplasm)

91. Metabolism (Formation/Degradation) of IleSerArg (reversible)
   L-Arginine + L-Isoleucine + 0.910841 prot_standard + L-Serine -> 2 H2O + Isolecyl-Seryl-Arginine  (cytoplasm)

92. Metabolism (Formation/Degradation) of IleSerArg
   2 H2O + Isolecyl-Seryl-Arginine + 0.910841 prot_standard -> L-Arginine + L-Isoleucine + L-Serine  (cytoplasm)

93. Metabolism (Formation/Degradation) of LeuProArg (reversible)
   L-Arginine + L-Leucine + L-Proline + 0.910841 prot_standard -> 2 H2O + Leucyl-Prolyl-Arginine  (cytoplasm)

94. Metabolism (Formation/Degradation) of LeuProArg
   2 H2O + Leucyl-Prolyl-Arginine + 0.910841 prot_standard -> L-Arginine + L-Leucine + L-Proline  (cytoplasm)

95. Metabolism (Formation/Degradation) of LeuTrpArg (reversible)
   L-Arginine + L-Leucine + 0.910841 prot_standard + L-Tryptophan -> 2 H2O + Leucyl-Tryptophanyl-Arginine  (cytoplasm)

96. Metabolism (Formation/Degradation) of LeuTrpArg
   2 H2O + Leucyl-Tryptophanyl-Arginine + 0.910841 prot_standard -> L-Arginine + L-Leucine + L-Tryptophan  (cytoplasm)

97. Metabolism (Formation/Degradation) of LysArgLeu (reversible)
   L-Arginine + L-Leucine + L-Lysine + 0.910841 prot_standard -> 2 H2O + H+ + Lysyl-Arginyl-Leucine  (cytoplasm)

98. Metabolism (Formation/Degradation) of LysArgLeu
   2 H2O + H+ + Lysyl-Arginyl-Leucine + 0.910841 prot_standard -> L-Arginine + L-Leucine + L-Lysine  (cytoplasm)

99. Metabolism (Formation/Degradation) of LysTrpArg (reversible)
   L-Arginine + L-Lysine + 0.910841 prot_standard + L-Tryptophan -> 2 H2O + Lysyl-Tryptophanyl-Arginine  (cytoplasm)

100. Metabolism (Formation/Degradation) of LysTrpArg
   2 H2O + Lysyl-Tryptophanyl-Arginine + 0.910841 prot_standard -> L-Arginine + L-Lysine + L-Tryptophan  (cytoplasm)

101. Metabolism (Formation/Degradation) of MetArgLeu (reversible)
   L-Arginine + L-Leucine + L-Methionine + 0.910841 prot_standard -> 2 H2O + Methionyl-Arginyl-Leucine  (cytoplasm)

102. Metabolism (Formation/Degradation) of MetArgLeu
   2 H2O + Methionyl-Arginyl-Leucine + 0.910841 prot_standard -> L-Arginine + L-Leucine + L-Methionine  (cytoplasm)

103. Metabolism (Formation/Degradation) of MetGlyArg (reversible)
   L-Arginine + Glycine + L-Methionine + 0.910841 prot_standard -> 2 H2O + Methionyl-Glycyl-Arginine  (cytoplasm)

104. Metabolism (Formation/Degradation) of MetGlyArg
   2 H2O + Methionyl-Glycyl-Arginine + 0.910841 prot_standard -> L-Arginine + Glycine + L-Methionine  (cytoplasm)

105. Metabolism (Formation/Degradation) of MetPheArg (reversible)
   L-Arginine + L-Methionine + L-Phenylalanine + 0.910841 prot_standard -> 2 H2O + Methionyl-Phenylalanyl-Arginine  (cytoplasm)

106. Metabolism (Formation/Degradation) of MetPheArg
   2 H2O + Methionyl-Phenylalanyl-Arginine + 0.910841 prot_standard -> L-Arginine + L-Methionine + L-Phenylalanine  (cytoplasm)

107. Metabolism (Formation/Degradation) of PheProArg (reversible)
   L-Arginine + L-Phenylalanine + L-Proline + 0.910841 prot_standard -> 2 H2O + Phenylalanyl-Prolyl-Arginine  (cytoplasm)

108. Metabolism (Formation/Degradation) of PheProArg
   2 H2O + Phenylalanyl-Prolyl-Arginine + 0.910841 prot_standard -> L-Arginine + L-Phenylalanine + L-Proline  (cytoplasm)

109. Metabolism (Formation/Degradation) of ProArgAsp (reversible)
   L-Arginine + L-Aspartate + L-Proline + 0.910841 prot_standard -> 2 H2O + Prolyl-Arginyl-Aspartate  (cytoplasm)

110. Metabolism (Formation/Degradation) of ProArgAsp
   2 H2O + Prolyl-Arginyl-Aspartate + 0.910841 prot_standard -> L-Arginine + L-Aspartate + L-Proline  (cytoplasm)

111. Metabolism (Formation/Degradation) of ProArgCys (reversible)
   L-Arginine + L-Cysteine + L-Proline + 0.910841 prot_standard -> 2 H2O + Prolyl-Arginyl-Cysteine  (cytoplasm)

112. Metabolism (Formation/Degradation) of ProArgCys
   2 H2O + Prolyl-Arginyl-Cysteine + 0.910841 prot_standard -> L-Arginine + L-Cysteine + L-Proline  (cytoplasm)

113. Metabolism (Formation/Degradation) of ProLeuArg (reversible)
   L-Arginine + L-Leucine + L-Proline + 0.910841 prot_standard -> 2 H2O + Prolyl-Leucyl-Arginine  (cytoplasm)

114. Metabolism (Formation/Degradation) of ProLeuArg
   2 H2O + Prolyl-Leucyl-Arginine + 0.910841 prot_standard -> L-Arginine + L-Leucine + L-Proline  (cytoplasm)

115. Metabolism (Formation/Degradation) of ProProArg (reversible)
   L-Arginine + 2 L-Proline + 0.910841 prot_standard -> 2 H2O + Prolyl-Prolyl-Arginine  (cytoplasm)

116. Metabolism (Formation/Degradation) of ProProArg
   2 H2O + Prolyl-Prolyl-Arginine + 0.910841 prot_standard -> L-Arginine + 2 L-Proline  (cytoplasm)

117. Metabolism (Formation/Degradation) of SerArgTrp (reversible)
   L-Arginine + 0.910841 prot_standard + L-Serine + L-Tryptophan -> 2 H2O + Seryl-Arginyl-Tryptophan  (cytoplasm)

118. Metabolism (Formation/Degradation) of SerArgTrp
   2 H2O + 0.910841 prot_standard + Seryl-Arginyl-Tryptophan -> L-Arginine + L-Serine + L-Tryptophan  (cytoplasm)

119. Metabolism (Formation/Degradation) of SerCysArg (reversible)
   L-Arginine + L-Cysteine + 0.910841 prot_standard + L-Serine -> 2 H2O + Seryl-Cysteinyl-Arginine  (cytoplasm)

120. Metabolism (Formation/Degradation) of SerCysArg
   2 H2O + 0.910841 prot_standard + Seryl-Cysteinyl-Arginine -> L-Arginine + L-Cysteine + L-Serine  (cytoplasm)

121. Metabolism (Formation/Degradation) of ThrArgtyr (reversible)
   L-Arginine + 0.910841 prot_standard + L-Threonine + L-Tyrosine -> 2 H2O + Threonyl-Arginyl-Tyrosine  (cytoplasm)

122. Metabolism (Formation/Degradation) of ThrArgtyr
   2 H2O + 0.910841 prot_standard + Threonyl-Arginyl-Tyrosine -> L-Arginine + L-Threonine + L-Tyrosine  (cytoplasm)

123. Metabolism (Formation/Degradation) of ThrIleArg (reversible)
   L-Arginine + L-Isoleucine + 0.910841 prot_standard + L-Threonine -> 2 H2O + Threonyl-Isoleucyl-Arginine  (cytoplasm)

124. Metabolism (Formation/Degradation) of ThrIleArg
   2 H2O + 0.910841 prot_standard + Threonyl-Isoleucyl-Arginine -> L-Arginine + L-Isoleucine + L-Threonine  (cytoplasm)

125. Metabolism (Formation/Degradation) of ThrMetArg (reversible)
   L-Arginine + L-Methionine + 0.910841 prot_standard + L-Threonine -> 2 H2O + Threonyl-Methionyl-Arginine  (cytoplasm)

126. Metabolism (Formation/Degradation) of ThrMetArg
   2 H2O + 0.910841 prot_standard + Threonyl-Methionyl-Arginine -> L-Arginine + L-Methionine + L-Threonine  (cytoplasm)

127. Metabolism (Formation/Degradation) of ThrPheArg (reversible)
   L-Arginine + L-Phenylalanine + 0.910841 prot_standard + L-Threonine -> 2 H2O + Threonyl-Phenylalanyl-Arginine  (cytoplasm)

128. Metabolism (Formation/Degradation) of ThrPheArg
   2 H2O + 0.910841 prot_standard + Threonyl-Phenylalanyl-Arginine -> L-Arginine + L-Phenylalanine + L-Threonine  (cytoplasm)

129. Metabolism (Formation/Degradation) of ThrSerArg (reversible)
   L-Arginine + 0.910841 prot_standard + L-Serine + L-Threonine -> 2 H2O + Threonyl-Seryl-Arginine  (cytoplasm)

130. Metabolism (Formation/Degradation) of ThrSerArg
   2 H2O + 0.910841 prot_standard + Threonyl-Seryl-Arginine -> L-Arginine + L-Serine + L-Threonine  (cytoplasm)

131. Metabolism (Formation/Degradation) of ThrThrArg (reversible)
   L-Arginine + 0.910841 prot_standard + 2 L-Threonine -> 2 H2O + Threonyl-Threonyl-Arginine  (cytoplasm)

132. Metabolism (Formation/Degradation) of ThrThrArg
   2 H2O + 0.910841 prot_standard + Threonyl-Threonyl-Arginine -> L-Arginine + 2 L-Threonine  (cytoplasm)

133. Metabolism (Formation/Degradation) of TrpMetArg (reversible)
   L-Arginine + L-Methionine + 0.910841 prot_standard + L-Tryptophan -> 2 H2O + Tryptophanyl-Methionyl-Arginine  (cytoplasm)

134. Metabolism (Formation/Degradation) of TrpMetArg
   2 H2O + 0.910841 prot_standard + Tryptophanyl-Methionyl-Arginine -> L-Arginine + L-Methionine + L-Tryptophan  (cytoplasm)

135. Metabolism (Formation/Degradation) of TyrArgGlu (reversible)
   L-Arginine + L-Glutamate + 0.910841 prot_standard + L-Tyrosine -> 2 H2O + Tyrosyl-Arginyl-Glutamate  (cytoplasm)

136. Metabolism (Formation/Degradation) of TyrArgGlu
   2 H2O + 0.910841 prot_standard + Tyrosyl-Arginyl-Glutamate -> L-Arginine + L-Glutamate + L-Tyrosine  (cytoplasm)

137. Metabolism (Formation/Degradation) of TyrArgSer (reversible)
   L-Arginine + 0.910841 prot_standard + L-Serine + L-Tyrosine -> 2 H2O + Tyrosyl-Arginyl-Serine  (cytoplasm)

138. Metabolism (Formation/Degradation) of TyrArgSer
   2 H2O + 0.910841 prot_standard + Tyrosyl-Arginyl-Serine -> L-Arginine + L-Serine + L-Tyrosine  (cytoplasm)

139. Metabolism (Formation/Degradation) of TyrAspArg (reversible)
   L-Arginine + L-Aspartate + 0.910841 prot_standard + L-Tyrosine -> 2 H2O + Tyrosyl-Aspartyl-Arginine  (cytoplasm)

140. Metabolism (Formation/Degradation) of TyrAspArg
   2 H2O + 0.910841 prot_standard + Tyrosyl-Aspartyl-Arginine -> L-Arginine + L-Aspartate + L-Tyrosine  (cytoplasm)

141. Metabolism (Formation/Degradation) of TyrLeuArg (reversible)
   L-Arginine + L-Leucine + 0.910841 prot_standard + L-Tyrosine -> 2 H2O + Tyrosyl-Leucyl-Arginine  (cytoplasm)

142. Metabolism (Formation/Degradation) of TyrLeuArg
   2 H2O + 0.910841 prot_standard + Tyrosyl-Leucyl-Arginine -> L-Arginine + L-Leucine + L-Tyrosine  (cytoplasm)

143. Metabolism (Formation/Degradation) of ValArgGly (reversible)
   L-Arginine + Glycine + 0.910841 prot_standard + L-Valine -> 2 H2O + Valyl-Arginyl-Glycine  (cytoplasm)

144. Metabolism (Formation/Degradation) of ValArgGly
   2 H2O + 0.910841 prot_standard + Valyl-Arginyl-Glycine -> L-Arginine + Glycine + L-Valine  (cytoplasm)

145. Metabolism (Formation/Degradation) of ValPheArg (reversible)
   L-Arginine + L-Phenylalanine + 0.910841 prot_standard + L-Valine -> 2 H2O + Valyl-Phenylalanyl-Arginine  (cytoplasm)

146. Metabolism (Formation/Degradation) of ValPheArg
   2 H2O + 0.910841 prot_standard + Valyl-Phenylalanyl-Arginine -> L-Arginine + L-Phenylalanine + L-Valine  (cytoplasm)

147. Metabolism (Formation/Degradation) of ValSerArg (reversible)
   L-Arginine + 0.910841 prot_standard + L-Serine + L-Valine -> 2 H2O + Valyl-Seryl-Arginine  (cytoplasm)

148. Metabolism (Formation/Degradation) of ValSerArg
   2 H2O + 0.910841 prot_standard + Valyl-Seryl-Arginine -> L-Arginine + L-Serine + L-Valine  (cytoplasm)

149. Metabolism (Formation/Degradation) of CysSerMet (reversible)
   L-Cysteine + L-Methionine + 0.910841 prot_standard + L-Serine -> Cystyl-Seryl-Methionine + 2 H2O  (cytoplasm)

150. Metabolism (Formation/Degradation) of CysSerMet
   Cystyl-Seryl-Methionine + 2 H2O + 0.910841 prot_standard -> L-Cysteine + L-Methionine + L-Serine  (cytoplasm)

151. Metabolism (Formation/Degradation) of AsnCysCys (reversible)
   L-Asparagine + 2 L-Cysteine + 0.910841 prot_standard -> Asparaginyl-Cysteinyl-Cysteine + 2 H2O  (cytoplasm)

152. Metabolism (Formation/Degradation) of AsnCysCys
   Asparaginyl-Cysteinyl-Cysteine + 2 H2O + 0.910841 prot_standard -> L-Asparagine + 2 L-Cysteine  (cytoplasm)

153. Metabolism (Formation/Degradation) of AsnMetPro (reversible)
   L-Asparagine + L-Methionine + L-Proline + 0.910841 prot_standard -> Asparaginyl-Methionyl-Proline + 2 H2O  (cytoplasm)

154. Metabolism (Formation/Degradation) of AsnMetPro
   Asparaginyl-Methionyl-Proline + 2 H2O + 0.910841 prot_standard -> L-Asparagine + L-Methionine + L-Proline  (cytoplasm)

155. Metabolism (Formation/Degradation) of AsnPheAsp (reversible)
   L-Asparagine + L-Aspartate + L-Phenylalanine + 0.910841 prot_standard -> Asparaginyl-Phenylalanyl-Aspartate + 2 H2O  (cytoplasm)

156. Metabolism (Formation/Degradation) of AsnPheAsp
   Asparaginyl-Phenylalanyl-Aspartate + 2 H2O + 0.910841 prot_standard -> L-Asparagine + L-Aspartate + L-Phenylalanine  (cytoplasm)

157. Metabolism (Formation/Degradation) of AsnPheCys (reversible)
   L-Asparagine + L-Cysteine + L-Phenylalanine + 0.910841 prot_standard -> Asparaginyl-Phenylalanyl-Cysteine + 2 H2O  (cytoplasm)

158. Metabolism (Formation/Degradation) of AsnPheCys
   Asparaginyl-Phenylalanyl-Cysteine + 2 H2O + 0.910841 prot_standard -> L-Asparagine + L-Cysteine + L-Phenylalanine  (cytoplasm)

159. Metabolism (Formation/Degradation) of AsntyrGly (reversible)
   L-Asparagine + Glycine + 0.910841 prot_standard + L-Tyrosine -> Asparaginyl-Tyrosyl-Glycine + 2 H2O  (cytoplasm)

160. Metabolism (Formation/Degradation) of AsntyrGly
   Asparaginyl-Tyrosyl-Glycine + 2 H2O + 0.910841 prot_standard -> L-Asparagine + Glycine + L-Tyrosine  (cytoplasm)

161. Metabolism (Formation/Degradation) of AsntyrPhe (reversible)
   L-Asparagine + L-Phenylalanine + 0.910841 prot_standard + L-Tyrosine -> Asparaginyl-Tyrosyl-Phenylalanine + 2 H2O  (cytoplasm)

162. Metabolism (Formation/Degradation) of AsntyrPhe
   Asparaginyl-Tyrosyl-Phenylalanine + 2 H2O + 0.910841 prot_standard -> L-Asparagine + L-Phenylalanine + L-Tyrosine  (cytoplasm)